Reactions with no subsystem in an organism or community that the file does not name
Subsystem of model_spneumoniaeR6 (BioSystemsUM/biomeneco), a genome-scale metabolic model of an organism or community that the file does not name. It holds 21 reactions and 21 genes.

1. alpha-D-Glucosamine1-phosphate<=>D-Glucosamine6-phosphate, EC 5.4.2.10
   alpha-D-Glucosamine 1-phosphate ⇌ D-Glucosamine 6-phosphate  (cytoplasmic)
   Genes: glmM
   KEGG R02060

2. D-Glucosamine6-phosphate+H2O=>beta-D-Fructose6-phosphate+NH3, EC 3.5.99.6
   H2O + D-Glucosamine 6-phosphate → beta-D-Fructose 6-phosphate + NH3  (cytoplasmic)
   Genes: nagB
   KEGG R00765

3. 3-Phospho-D-glyceroylphosphate+H2O=>3-Phospho-D-glycerate+Orthophosphate, EC 3.6.1.7
   H2O + 3-Phospho-D-glyceroyl phosphate → Orthophosphate + 3-Phospho-D-glycerate  (cytoplasmic)
   Genes: acyP
   KEGG R01515

4. Diphosphate+H2O=>2Orthophosphate, EC 3.6.1.1
   H2O + Diphosphate → 2 Orthophosphate  (cytoplasmic)
   Genes: ppaC
   KEGG R00004

5. ATP+Thiamine=>AMP+Thiamindiphosphate, EC 2.7.6.2
   Thiamine + ATP → AMP + Thiamin diphosphate  (cytoplasmic)
   Genes: spr1796
   KEGG R00619

6. Sedoheptulose7-phosphate+Thiamindiphosphate<=>alpha,beta-Dihydroxyethyl-TPP+D-Ribose5-phosphate+H+, EC 2.2.1.1
   Thiamin diphosphate + Sedoheptulose 7-phosphate ⇌ alpha,beta-Dihydroxyethyl-TPP + H+ + D-Ribose 5-phosphate  (cytoplasmic)
   Genes: tktA or tktN or tktC
   KEGG R06863

7. D-Xylulose5-phosphate+Thiamindiphosphate=>alpha,beta-Dihydroxyethyl-TPP+D-Glyceraldehyde3-phosphate+H+, EC 2.2.1.1, 2.2.1.3
   D-Xylulose 5-phosphate + Thiamin diphosphate → alpha,beta-Dihydroxyethyl-TPP + H+ + D-Glyceraldehyde 3-phosphate  (cytoplasmic)
   Genes: tktA or tktC or tktN
   KEGG R06861

8. O2+2NADH+2H+=>2H2O+2NAD+, EC 1.6.99.3
   2 NADH + Oxygen + 2 H+ → 2 H2O + 2 NAD+  (cytoplasmic)
   Genes: nrd or nox
   KEGG R00281

9. 2-Oxoglutarate+CoA+NAD+=>Succinyl-CoA+CO2+NADH+H+, EC 1.2.4.2, 1.8.1.4, 2.3.1.61
   2-Oxoglutarate + CoA + NAD+ → NADH + H+ + Succinyl-CoA + CO2  (cytoplasmic)
   Genes: acoL
   KEGG R08549

10. HCO3-+H+<=>CO2+H2O, EC 4.2.1.1
   H+ + HCO3- ⇌ H2O + CO2  (cytoplasmic)
   Genes: spr0026
   KEGG R10092

11. Propanoyl-CoA+Orthophosphate=>Propanoylphosphate+CoA, EC 2.3.1.8
   Orthophosphate + Propanoyl-CoA → CoA + Propanoyl phosphate  (cytoplasmic)
   Genes: pta
   KEGG R00921

12. N-Acetyl-D-glucosamine6-phosphate+H2O=>D-Glucosamine6-phosphate+Acetate, EC 3.5.1.25
   H2O + N-Acetyl-D-glucosamine 6-phosphate → D-Glucosamine 6-phosphate + Acetate  (cytoplasmic)
   Genes: nagA
   KEGG R02059

13. Dehydroalanine+H2O<=>Pyruvate+NH3, EC 4.3.1.17
   H2O + Dehydroalanine ⇌ NH3 + Pyruvate  (cytoplasmic)
   Genes: sdaB or sdaA
   KEGG R08698

14. Pyruvate+CoA+NAD+=>Acetyl-CoA+CO2+NADH+H+, EC 1.2.4.1, 1.8.1.4, 2.3.1.12
   CoA + Pyruvate + NAD+ → NADH + H+ + Acetyl-CoA + CO2  (cytoplasmic)
   Genes: acoC or acoL
   KEGG R00209

15. Acetyl-CoA+alpha-D-Glucosamine1-phosphate=>CoA+N-Acetyl-alpha-D-glucosamine1-phosphate, EC 2.3.1.157
   Acetyl-CoA + alpha-D-Glucosamine 1-phosphate → CoA + N-Acetyl-alpha-D-glucosamine 1-phosphate  (cytoplasmic)
   Genes: glmU
   KEGG R05332

16. UTP+N-Acetyl-alpha-D-glucosamine1-phosphate<=>Diphosphate+UDP-N-acetyl-alpha-D-glucosamine, EC 2.7.7.23
   N-Acetyl-alpha-D-glucosamine 1-phosphate + UTP ⇌ UDP-N-acetyl-alpha-D-glucosamine + Diphosphate  (cytoplasmic)
   Genes: glmU
   KEGG R00416

17. UDP-N-acetyl-alpha-D-glucosamine<=>UDP-N-acetyl-D-galactosamine, EC 5.1.3.2, 5.1.3.7
   UDP-N-acetyl-alpha-D-glucosamine ⇌ UDP-N-acetyl-D-galactosamine  (cytoplasmic)
   Genes: galE or galE
   KEGG R00418

18. L-Lysine=>Cadaverine+CO2, EC 4.1.1.18
   L-Lysine → Cadaverine + CO2  (cytoplasmic)
   Genes: cad
   KEGG R00462

19. Adenosine3',5'-bisphosphate+H2O=>AMP+Orthophosphate, EC 3.1.3.7
   H2O + Adenosine 3',5'-bisphosphate → AMP + Orthophosphate  (cytoplasmic)
   KEGG R00188

20. D-Ribulose5-phosphate+NADPH+H+=>D-Ribitol5-phosphate+NADP+, EC 1.1.1.137
   D-Ribulose 5-phosphate + H+ + NADPH → NADP+ + D-Ribitol 5-phosphate  (cytoplasmic)
   Genes: spr1148
   KEGG R01525

21. D-Ribulose5-phosphate+NADH+H+=>D-Ribitol5-phosphate+NAD+, EC 1.1.1.137
   NADH + D-Ribulose 5-phosphate + H+ → D-Ribitol 5-phosphate + NAD+  (cytoplasmic)
   Genes: spr1148
   KEGG R01524

Genes: glmM, acyP, nagB, ppaC, spr1796, acoC, acoL, nrd, nox, spr0026, pta, nagA, sdaB, sdaA, glmU, tktA, tktN, tktC, cad, galE, spr1148